4-methylphenyl adenosylcobamide biosynthesis from adenosylcobinamide-GDP in an organism or community that the file does not name
Subsystem of Prokaryote_Universal (emmamglass/reconstructor), a genome-scale metabolic model of an organism or community that the file does not name. It holds 3 reactions.
The model file names no subsystems; reactions are grouped by the subsystem or pathway that their identifiers have in BiGG, VMH, KEGG or MetaCyc, so a group may be only a fragment of its pathway.

reaction | equation | compartment | EC | gene rule | PMID
rxn44689_c | Nicotinate ribonucleotide + p-Cresol → H+ + Niacin + 4-methylphenyl 5-phospho-alpha-D-ribofuranoside | cytosol | - | - | -
rxn45708_c | Adenosylcobinamide-GDP + 4-methylphenyl 5-phospho-alpha-D-ribofuranoside ⇌ H+ + GMP + 4-methylphenyl adenosylcobamide 5'-phosphate | cytosol | - | - | -
rxn42500_c | H2O + 4-methylphenyl adenosylcobamide 5'-phosphate ⇌ Phosphate + 4-methylphenyl adenosylcobamide | cytosol | - | - | -